One subsystem of AGORA2 Staphylococcus epidermidis NIHLM049, a genome-scale metabolic model of Staphylococcus epidermidis NIHLM049, version 2.01: 7 reactions and 4 genes.

- 5-Aminosalicylic Acid (Mesalamine) [extracellular space] + Acetyl-CoA [cytosol] => N-Acetyl-5-Aminosalicylic Acid [extracellular space] + CoA [cytosol]. 5-aminosalicylic acid acetylation, encoded by 979207.3.2197_49.peg.
- O2 [extracellular space] + R788 (Fostamatinib) [extracellular space] => CO2 [extracellular space] + H+ [cytosol] + phosphate [cytosol] + R406 [extracellular space]. Glycerone Phosphate Phosphohydrolase (Fostamatinib), encoded by 979207.3.2131.peg.
- Chloramphenicol + H+ + NADPH <=> H2O + NADP+ + Nitrosochloramphenicol in the cytosol. Chloramphenicol Microbiota nitroreduction, encoded by 979207.3.2017.peg.
- Clonazepam + 3 H+ + 3 NADPH <=> 7-Aminoclonazepam + 2 H2O + 3 NADP+ in the cytosol. Clonazepam Microbiota nitroreduction, encoded by 979207.3.2017.peg.
- Gemcitabine + H2O + H+ => 2,2-Difluorodeoxyuridine + Ammonium in the cytosol. Cytidine Deaminase (Gemcitabine), encoded by 979207.3.1467.peg.
- Acetyl-CoA [cytosol] + Isoniazid [extracellular space] <=> N-Acetylisoniazid [extracellular space] + CoA [cytosol]. 5-aminosalicylic acid acetylation, encoded by 979207.3.2197_49.peg.
- 3 H+ + 3 NADPH + Nitrazepam, Benzalin, Neozepam <=> 7-Amino Nitrozepam + 2 H2O + 3 NADP+ in the cytosol. Nitrazepam Microbiota nitroreduction, encoded by 979207.3.2017.peg.

Subsystem: Drug metabolism